AGORA2 Escherichia coli BL21: Alanine and aspartate metabolism
Organism: Escherichia coli BL21
10 reactions and 12 genes.

- L-alanine ⇌ D-alanine in the cytosol. Alanine Racemase (EC 5.1.1.1), encoded by 511693.5.1259.peg or 511693.5.4154.peg.
- 2 D-alanine + ATP → ADP + D-Alanyl-D-alanine + H+ + phosphate in the cytosol. D-alanine--D-alanine ligase (EC 6.3.2.4), no gene assigned.
- D-alanine + FAD + H2O → FADH2 + Ammonium + Pyruvate in the cytosol. D-Amino acid dehydrogenase (EC 1.4.99.1), encoded by SR36_RS06010.
- N(omega)-(L-Arginino)succinate ⇌ L-arginine + Fumarate in the cytosol. Argininosuccinate Lyase (EC 4.3.2.1), encoded by 511693.5.1220_25.peg or 511693.5.4061_26.peg.
- L-aspartate + ATP + L-citrulline → AMP + N(omega)-(L-Arginino)succinate + H+ + Diphosphate in the cytosol. Argininosuccinate Synthase (EC 6.3.4.5), encoded by 511693.5.3192_23.peg.
- L-aspartate + ATP + L-glutamine + H2O → AMP + L-asparagine + L-glutamate + H+ + Diphosphate in the cytosol. Asparagine Synthase (Glutamine-Hydrolysing) (EC 6.3.5.4), encoded by 511693.5.664_11.peg.
- L-asparagine + H2O → L-aspartate + Ammonium in the cytosol. L-Asparagine Amidohydrolase / Cyanoamino Acid Metabolism / Nitrogen Metabolism Ec:3.5.1.1 Ec:3.5.1.38, encoded by 511693.5.1845_16.peg or 511693.5.2943_15.peg.
- L-aspartate + ATP + Ammonium → AMP + L-asparagine + H+ + Diphosphate in the cytosol. asparagine synthetase (EC 6.3.1.1), encoded by 511693.5.3826.peg.
- L-aspartate → Fumarate + Ammonium in the cytosol. L-aspartase (EC 4.3.1.1), encoded by SR36_RS20915.
- 2-Oxoglutarate + L-aspartate ⇌ L-glutamate + Oxaloacetate in the cytosol. Aspartate Transaminase (EC 2.6.1.1), encoded by 511693.5.1001.peg.